One subsystem of Lactobacillus jensenii 208-1 (Tjmoutinho/Lactobacillus), a genome-scale metabolic model of Lactobacillus jensenii: 4 reactions and 6 genes.
The model file names no subsystems; reactions are grouped by the subsystem or pathway that their identifiers have in BiGG, VMH, KEGG or MetaCyc, so a group may be only a fragment of its pathway.

1. rxn04779, EC 3.5.4.-
   H2O + H+ + Cyromazine ⇌ NH3 + N-Cyclopropylammeline  (cytosol)
   Genes: 596326_._3_._peg_._1106 or 596326_._3_._peg_._209

2. rxn04780, EC 3.5.4.-
   H2O + H+ + N-Cyclopropylammeline ⇌ NH3 + N-Cyclopropylammelide  (cytosol)
   Genes: 596326_._3_._peg_._1106 or 596326_._3_._peg_._209

3. rxn04781, EC 3.5.4.-
   H2O + H+ + N-Cyclopropylammelide ⇌ Cyanuric acid + Cyclopropylamine  (cytosol)
   Genes: 596326_._3_._peg_._1106 or 596326_._3_._peg_._209

4. biuret amidohydrolase, EC 3.5.1.84
   H2O + Biuret ⇌ NH3 + Allophanate  (cytosol)
   Genes: 596326_._3_._peg_._1842 or 596326_._3_._peg_._2336 or 596326_._3_._peg_._855 or 596326_._3_._peg_._965

Genes: 596326_._3_._peg_._1106, 596326_._3_._peg_._209, 596326_._3_._peg_._1842, 596326_._3_._peg_._2336, 596326_._3_._peg_._855, 596326_._3_._peg_._965

Subsystem: Atrazine degradation